One subsystem of Lactobacillus murinus strain UBA3408 (Tjmoutinho/Lactobacillus), a genome-scale metabolic model of Ligilactobacillus murinus: 10 reactions and 13 genes.
The model file names no subsystems; reactions are grouped by the subsystem or pathway that their identifiers have in BiGG, VMH, KEGG or MetaCyc, so a group may be only a fragment of its pathway.

1. ATP:D-ribulose 5-phosphotransferase, EC 2.7.1.16, 2.7.1.47
   ATP + D-Ribulose <=> ADP + H+ + D-Ribulose5-phosphate  (cytosol)
   Genes: 1622_._18_._peg_._1725 or 1622_._18_._peg_._1726

2. D-xylose aldose-ketose-isomerase, EC 5.3.1.5
   Xylose <=> D-Lyxulose  (cytosol)
   Genes: 1622_._18_._peg_._887

3. UTP:alpha-D-glucose-1-phosphate uridylyltransferase, EC 2.7.7.9
   UTP + Glucose-1-phosphate <=> PPi + UDP-glucose  (cytosol)
   Genes: 1622_._18_._peg_._723

4. rxn05122, EC 3.2.1.67
   H2O + Digalacturonate <=> 2 D-Galacturonate  (cytosol)
   Genes: 1622_._18_._peg_._119

5. L-Arabitol:NADP+ 1-oxidoreductase, EC 1.1.1.21
   NADP + L-Lyxitol <=> NADPH + H+ + L-Arabinose  (cytosol)
   Genes: 1622_._18_._peg_._1229

6. L-Arabinose aldose-ketose-isomerase, EC 5.3.1.4
   L-Arabinose <=> L-Ribulose  (cytosol)
   Genes: (1622_._18_._peg_._1585 or 1622_._18_._peg_._1723) or 1622_._18_._peg_._11

7. ATP:L-ribulose 5-phosphotransferase, EC 2.7.1.16
   ATP + L-Ribulose <=> ADP + H+ + L-ribulose-5-phosphate  (cytosol)
   Genes: 1622_._18_._peg_._1725 or 1622_._18_._peg_._1726

8. L-ribulose-5-phosphate 4-epimerase, EC 5.1.3.4
   L-ribulose-5-phosphate <=> D-Xylulose5-phosphate  (cytosol)
   Genes: 1622_._18_._peg_._1724 or 1622_._18_._peg_._619

9. L-ribulose-5-phosphate 3-epimerase, EC 5.-.-.-, 5.1.3.1, 5.1.3.22
   L-ribulose-5-phosphate <=> L-Xylulose 5-phosphate  (cytosol)
   Genes: 1622_._18_._peg_._114

10. L-xylulose 1-phosphate glycolaldehyde-lyase (glycerone-phosphate-forming), EC 4.1.2.19
   L-Xylulose 1-phosphate <=> Glycerone-phosphate + Glycolaldehyde  (cytosol)
   Genes: 1622_._18_._peg_._378

Subsystem: Pentose and glucuronate interconversions